One subsystem of EMBL GEMs Methylomonas koyamae JCM 16701, a genome-scale metabolic model of Methylomonas koyamae JCM 16701: 17 reactions and 9 genes.
The model file names no subsystems; reactions are grouped by the subsystem or pathway that their identifiers have in BiGG, VMH, KEGG or MetaCyc, so a group may be only a fragment of its pathway.

reaction | equation | compartment | EC | gene rule | PMID
4-aminobutyrate transaminase | 4-Aminobutanoate + 2-Oxoglutarate -> L-Glutamate + Succinic semialdehyde | cytosol | 2.6.1.19 | WP_054758300.1 or WP_054758738.1 | -
Acetylornithine transaminase | N2-Acetyl-L-ornithine + 2-Oxoglutarate <-> N-Acetyl-L-glutamate 5-semialdehyde + L-Glutamate | cytosol | 2.6.1.11 | WP_054758738.1 | -
N-acetyl-g-glutamyl-phosphate reductase | N-Acetyl-L-glutamate 5-semialdehyde + NADP+ + Phosphate <-> N-Acetyl-L-glutamyl 5-phosphate + H+ + NADPH | cytosol | 1.2.1.38 | WP_054758652.1 | -
Succinate-semialdehyde dehydrogenase (NAD) | H2O + NAD+ + Succinic semialdehyde -> 2 H+ + NADH + Succinate | cytosol | 1.2.1.24 | WP_054758913.1 | -
Acetylglutamate kinase | N-Acetyl-L-glutamate + ATP -> N-Acetyl-L-glutamyl 5-phosphate + ADP | cytosol | 2.7.2.8 | - | -
Adenosylmethionine decarboxylase | S-Adenosyl-L-methionine + H+ -> S-Adenosylmethioninamine + CO2 | cytosol | 4.1.1.50 | - | -
Spermidine synthase | S-Adenosylmethioninamine + Putrescine -> 5-Methylthioadenosine + H+ + Spermidine | cytosol | 2.5.1.16 | WP_054758911.1 | -
Methylthioadenosine nucleosidase | 5-Methylthioadenosine + H2O -> 5-Methylthio-D-ribose + Adenine | cytosol | 3.2.2.9 | - | -
Aminopeptidase (pro-gly) | H2O + L-Prolinylglycine -> Glycine + L-Proline | cytosol | - | WP_054761472.1 | -
Argininosuccinate synthase | L-Aspartate + ATP + L-Citrulline -> AMP + N(omega)-(L-Arginino)succinate + H+ + Diphosphate | cytosol | 6.3.4.5 | WP_054758681.1 | -
Argininosuccinate lyase | N(omega)-(L-Arginino)succinate <-> L-Arginine + Fumarate | cytosol | 4.3.2.1 | WP_054762031.1 | -
Arginine decarboxylase | L-Arginine + H+ -> Agmatine + CO2 | cytosol | 4.1.1.19 | - | -
Carbamoyl-phosphate synthase (glutamine-hydrolysing) | 2 ATP + L-Glutamine + H2O + Bicarbonate -> 2 ADP + Carbamoyl phosphate + L-Glutamate + 2 H+ + Phosphate | cytosol | 6.3.5.5 | - | -
Ornithine transaminase | 2-Oxoglutarate + Ornithine -> L-Glutamate + L-Glutamate 5-semialdehyde | cytosol | 2.6.1.13 | WP_054763206.1 | -
L-glutamate 5-semialdehyde dehydratase (spontaneous) | L-Glutamate 5-semialdehyde -> 1-Pyrroline-5-carboxylate + H+ + H2O | cytosol | - | none (spontaneous) | -
Pyrroline-5-carboxylate reductase(nadh) | 1-Pyrroline-5-carboxylate + 2 H+ + NADH -> NAD+ + L-Proline | cytosol | 1.5.99.8 | - | -
Putrescine Transaminase | 2-Oxoglutarate + Putrescine -> 4-Aminobutanal + L-Glutamate | cytosol | 2.6.1.82 | WP_054763206.1 | -

Genes: WP_054758300.1, WP_054758738.1, WP_054758652.1, WP_054761472.1, WP_054762031.1, WP_054758681.1, WP_054763206.1, WP_054758911.1, WP_054758913.1

Subsystem: Arginine and proline metabolism